One subsystem of bin_7_acI-B2 (celawson87/reverseEcology), a genome-scale metabolic model of an organism or community that the file does not name: 3 reactions and 3 genes.
The model file names no subsystems; reactions are grouped by the subsystem or pathway that their identifiers have in BiGG, VMH, KEGG or MetaCyc, so a group may be only a fragment of its pathway.

1. myo-Inositol 4-phosphate phosphahydrolase, EC 3.1.3.25
   H2O + Inositol 4-phosphate -> Phosphate + H+ + L-Inositol  (cytosol)
   Genes: bin_7_acI-B2_CDS_2636 or bin_7_acI-B2_CDS_2866

2. 2,4,6/3,5-Pentahydroxycyclohexanone hydro-lyase, EC 4.2.1.44
   2-Inosose -> H2O + DKDI  (cytosol)
   Genes: bin_7_acI-B2_CDS_3822

3. myo-Inositol 1-phosphate phosphahydrolase, EC 3.1.3.25
   H2O + Inositol 1-phosphate -> Phosphate + H+ + L-Inositol  (cytosol)
   Genes: bin_7_acI-B2_CDS_2636 or bin_7_acI-B2_CDS_2866

Subsystem: Inositol phosphate metabolism